One subsystem of GintestinalisAssemblageADH (maureencarey/paradigm), a genome-scale metabolic model of an organism or community that the file does not name: 20 reactions and 21 genes.
The model file names no subsystems; reactions are grouped by the subsystem or pathway that their identifiers have in BiGG, VMH, KEGG or MetaCyc, so a group may be only a fragment of its pathway.

- L-Alanine + ATP + TRNA(Ala) -> L-Alanyl-tRNA(Ala) + AMP + Diphosphate in the cytoplasm. Alanyl-tRNA synthetase (EC 6.1.1.7), encoded by DHA2_96460-t26_1-p1.
- L-Arginine + ATP + TRNA(Arg) -> AMP + L-Arginyl-tRNA(Arg) + Diphosphate in the cytoplasm. Arginyl-tRNA synthetase (EC 6.1.1.19), encoded by DHA2_10521-t26_1-p1.
- L-Aspartate + ATP + TRNA(Asp) -> AMP + L-Aspartyl-tRNA(Asp) + Diphosphate in the cytoplasm. Aspartyl-tRNA synthetase (EC 6.1.1.12, 6.1.1.23), encoded by DHA2_10870-t26_1-p1.
- ATP + L-Lysine + TRNA(Lys) -> AMP + L-Lysine-tRNA (Lys) + Diphosphate in the cytoplasm. Lysyl-tRNA synthetase (EC 6.1.1.6), encoded by DHA2_10870-t26_1-p1 or DHA2_16766-t26_1-p1.
- ATP + TRNA(Val) + L-Valine -> AMP + Diphosphate + L-Valyl-tRNA(Val) in the cytoplasm. Valyl-tRNA synthetase (EC 6.1.1.9), encoded by DHA2_35428-t26_1-p1.
- ATP + L-Phenylalanine + TRNA(Phe) -> AMP + L-Phenylalanyl-tRNA(Phe) + Diphosphate in the cytoplasm. Phenylalanyl-tRNA synthetase (EC 6.1.1.20), encoded by (DHA2_12162-t26_1-p1 and DHA2_16760-t26_1-p1) or DHA2_12162-t26_1-p1 or DHA2_16760-t26_1-p1.
- ATP + L-Cysteine + TRNA(Cys) -> AMP + L-Cysteinyl-tRNA(Cys) + Diphosphate in the cytoplasm. Cysteinyl-tRNA synthetase (EC 6.1.1.16, 6.1.1.15), encoded by DHA2_5867-t26_1-p1.
- ATP + L-Leucine + TRNA(Leu) -> AMP + L-Leucyl-tRNA(Leu) + Diphosphate in the cytoplasm. Leucyl-tRNA synthetase (EC 6.1.1.4), encoded by DHA2_8621-t26_1-p1.
- ATP + L-Methionine + TRNA(Met) -> AMP + L-Methionyl-tRNA (Met) + Diphosphate in the cytoplasm. Methionyl-tRNA synthetase (EC 6.1.1.10), encoded by DHA2_22204-t26_1-p1.
- ATP + L-Threonine + TRNA(Thr) -> AMP + Diphosphate + L-Threonyl-tRNA(Thr) in the cytoplasm. Threonyl-tRNA synthetase (EC 6.1.1.3), encoded by DHA2_13998-t26_1-p1 or DHA2_15983-t26_1-p1.
- ATP + TRNA(Trp) + L-Tryptophan -> AMP + Diphosphate + L-Tryptophanyl-tRNA(Trp) in the cytoplasm. Tryptophanyl-tRNA synthetase (EC 6.1.1.2), encoded by DHA2_3032-t26_1-p1.
- L-Asparagine + ATP + TRNA Asn C10H17O10PR2 -> AMP + L-Asparaginyl-tRNA(Asn) + Diphosphate in the cytoplasm. Asparaginyl-tRNA synthetase (EC 6.1.1.22), encoded by DHA2_10870-t26_1-p1 or DHA2_14375-t26_1-p1.
- ATP + L-Glutamine + TRNA(Gln) -> AMP + L-Glutaminyl-tRNA(Gln) + Diphosphate in the cytoplasm. Glutaminyl-tRNA synthetase (EC 6.1.1.18), encoded by DHA2_86681-t26_1-p1 or DHA2_9348-t26_1-p1.
- ATP + Glycine + TRNA(Gly) -> AMP + Glycyl-tRNA(Gly) + Diphosphate in the cytoplasm. Glycyl-tRNA synthetase (EC 6.1.1.14), encoded by DHA2_9011-t26_1-p1.
- ATP + L-Histidine + TRNA(His) -> AMP + L-Histidyl-tRNA(His) + Diphosphate in the cytoplasm. Histidyl-tRNA synthetase (EC 6.1.1.21), encoded by DHA2_152367-t26_1-p1.
- ATP + L-Isoleucine + TRNA(Ile) -> AMP + L-Isoleucyl-tRNA(Ile) + Diphosphate in the cytoplasm. Isoleucyl-tRNA synthetase (EC 6.1.1.5), encoded by DHA2_104173-t26_1-p1.
- ATP + L-Proline + TRNA(Pro) -> AMP + Diphosphate + L-Prolyl-tRNA(Pro) in the cytoplasm. Prolyl-tRNA synthetase (EC 6.1.1.15), encoded by DHA2_15983-t26_1-p1.
- ATP + L-Serine + TRNA(Ser) -> AMP + Diphosphate + L-Seryl-tRNA(Ser) in the cytoplasm. Seryl-tRNA synthetase (EC 6.1.1.11), encoded by DHA2_101501-t26_1-p1.
- ATP + TRNA(Tyr) + L-Tyrosine -> AMP + Diphosphate + L-Tyrosyl-tRNA(Tyr) in the cytoplasm. Tyrosyl-tRNA synthetase (EC 6.1.1.1), encoded by DHA2_16612-t26_1-p1 or DHA2_3032-t26_1-p1.
- ATP + L-Serine + TRNA(SeCys) -> AMP + Diphosphate + L-Seryl-tRNA(Sec) in the cytoplasm. Seryl-tRNA synthetase (selenocystein) (EC 6.1.1.11), no gene assigned.

Genes: DHA2_96460-t26_1-p1, DHA2_10521-t26_1-p1, DHA2_10870-t26_1-p1, DHA2_16766-t26_1-p1, DHA2_35428-t26_1-p1, DHA2_12162-t26_1-p1, DHA2_16760-t26_1-p1, DHA2_5867-t26_1-p1, DHA2_8621-t26_1-p1, DHA2_22204-t26_1-p1, DHA2_13998-t26_1-p1, DHA2_15983-t26_1-p1, DHA2_3032-t26_1-p1, DHA2_14375-t26_1-p1, DHA2_86681-t26_1-p1, DHA2_9348-t26_1-p1, DHA2_9011-t26_1-p1, DHA2_152367-t26_1-p1, DHA2_104173-t26_1-p1, DHA2_101501-t26_1-p1, DHA2_16612-t26_1-p1

Subsystem: tRNA charging